Purine metabolism in an organism or community that the file does not name
Subsystem of 1496.5996.PATRIC.KEGGprot.bhi (csbl/cdifficile_diet_interactions), a genome-scale metabolic model of an organism or community that the file does not name. It holds 73 reactions and 88 genes.
The model file names no subsystems; reactions are grouped by the subsystem or pathway that their identifiers have in BiGG, VMH, KEGG or MetaCyc, so a group may be only a fragment of its pathway.
The model names genes by KEGG entries, such as lacs:H4075_07010. These are probably homologs, not this organism's own genes.

1. 3.6.4.9-RXN, EC 3.6.1.15, 3.6.1.3, 3.6.1.5
   H2O + ATP → ADP + Phosphate + H+  (cytosol)
   Genes: lacs:H4075_07010 or dvl:Dvul_0060 or cia:BEN51_12455 or ssg:Selsp_1416 or aaxa:NCTC10138_00241 or cdf:CD630_21150 or saf:SULAZ_1426 or csb:CLSA_c42790

2. Gtp Diphosphokinase, EC 2.7.6.5
   ATP + GTP ⇌ Guanosine 5'-triphosphate,3'-diphosphate + AMP + 2 H+  (cytosol)
   Genes: cdf:CD630_03450 or aqt:FN924_06445 or cdf:CD630_27440

3. Guanosine-5'-Triphosphate,3'-Diphosphate Pyrophosphatase, EC 3.6.1.11, 3.6.1.40
   H2O + Guanosine 5'-triphosphate,3'-diphosphate → Guanosine 3',5'-bis(diphosphate) + Phosphate + H+  (cytosol)
   Genes: tid:Thein_0147 or cdf:CD630_34910

4. Guanosine-3',5'-bis(diphosphate) 3'-pyrophosphohydrolase, EC 3.1.7.2
   H2O + Guanosine 3',5'-bis(diphosphate) → PPi + GDP  (cytosol)
   Genes: cdf:CD630_27440

5. Bis(5'-Adenosyl)-Triphosphatase, EC 3.6.1.29
   ApppA + H2O → ADP + AMP + H+  (cytosol)
   Genes: kdi:Krodi_0287

6. 5'-Nucleotidase, EC 3.1.3.5
   H2O + AMP → Phosphate + Adenosine  (cytosol)
   Genes: caqu:CAQU_08040 or csh:Closa_3590 or tco:Theco_1499 or cck:Ccar_23420 or cdf:CD630_25370

7. N-Ribosyladenine Ribohydrolase, EC 3.2.2.1, 3.2.2.7
   Adenosine + H2O ⇌ Adenine + beta-D-Ribofuranose  (cytosol)
   Genes: cdf:CD630_16820

8. Adenine aminohydrolase, EC 3.5.4.2
   H2O + H+ + Adenine ⇌ NH3 + HYXN  (cytosol)
   Genes: cdc:CD196_1740

9. Inosinase, EC 3.2.2.1, 3.2.2.2
   Inosine + H2O ⇌ HYXN + beta-D-Ribofuranose  (cytosol)
   Genes: cdf:CD630_16820

10. Hypoxanthine:Nad+ Oxidoreductase, EC 1.17.1.4
   H2O + NAD + HYXN ⇌ NADH + H+ + XAN  (cytosol)
   Genes: ssm:Spirs_2729 or mta:Moth_1999 or azl:AZL_c04690 or rob:CK5_30690 or sgp:SpiGrapes_1153

11. Xmp:Pyrophosphate Phosphoribosyltransferase, EC 2.4.2.22, 2.4.2.8
   PRPP + XAN → XMP + PPi + H+  (cytosol)
   Genes: esg:EsVE80_15250 or cdf:CD630_26910 or cdf:CD630_23300 or cdc:CD196_3045

12. Xanthosine 5'-Phosphate Phosphohydrolase, EC 3.1.3.5
   H2O + XMP → Phosphate + Xanthosine  (cytosol)
   Genes: caqu:CAQU_08040 or csh:Closa_3590 or tco:Theco_1499 or cck:Ccar_23420 or cdf:CD630_25370

13. RXN0-363, EC 3.2.2.1, 3.2.2.8
   Xanthosine + H2O ⇌ D-Ribose + XAN  (cytosol)
   Genes: cdf:CD630_16820

14. Xanthine Dehydrogenase, EC 1.1.1.204, 1.17.1.4
   H2O + NAD + XAN ⇌ Urate + NADH + H+  (cytosol)
   Genes: ssm:Spirs_2729 or mta:Moth_1999 or azl:AZL_c04690 or rob:CK5_30690 or sgp:SpiGrapes_1153

15. Urate,Nadh:Oxygen Oxidoreductase (5-Hydroxyisourate Forming), EC 1.14.13.113
   NADH + O2 + H+ + Urate → 5-Hydroxyisourate + H2O + NAD  (cytosol)
   Genes: kgy:EHF36_08190

16. Xanthosine:Orthophosphate Ribosyltransferase, EC 2.4.2.-, 2.4.2.1
   XAN + Ribose 1-phosphate → Phosphate + Xanthosine  (cytosol)
   Genes: ols:Olsu_1422 or cdf:CD630_16600 or cdc:CD196_1084

17. IMP dehydrogenase, EC 1.1.1.205
   H2O + NAD + IMP ⇌ NADH + H+ + XMP  (cytosol)
   Genes: cdf:CD630_23350 or mka:MK1600 or nir:NSED_00660 or mru:mru_1208 or mfs:MFS40622_0148

18. Gmp Synthetase, EC 6.3.4.1, 6.3.5.2
   ATP + NH3 + XMP → PPi + AMP + 3 H+ + GMP  (cytosol)
   Genes: cdf:CD630_01980

19. Guanylate Kinase, EC 2.7.4.8
   ATP + H+ + GMP ⇌ GDP + ADP  (cytosol)
   Genes: lalw:BTM29_03170 or cdf:CD630_25880

20. 5'-AMP nucleotidase, EC 3.1.3.5
   H2O + GMP ⇌ Phosphate + Guanosine  (cytosol)
   Genes: caqu:CAQU_08040 or csh:Closa_3590 or tco:Theco_1499 or cck:Ccar_23420 or cdf:CD630_25370

21. Guanosine ribohydrolase, EC 3.2.2.1
   Guanosine + H2O ⇌ Guanine + beta-D-Ribofuranose  (cytosol)
   Genes: cdf:CD630_16820

22. Diphosphate 5-Phospho-Alpha-D-Ribosyltransferase, EC 2.4.2.22, 2.4.2.7, 2.4.2.8
   Guanine + PRPP → GMP + PPi + H+  (cytosol)
   Genes: esg:EsVE80_15250 or cdf:CD630_26910 or cdf:CD630_27450 or cdf:CD630_23300 or syf:Synpcc7942_2454 or cdc:CD196_3045

23. Deoxyguanosine:orthophosphate ribosyltransferase, EC 2.4.2.1, 2.4.2.4
   Guanine + deoxyribose-1-phosphate → Phosphate + Deoxyguanosine  (cytosol)
   Genes: ols:Olsu_1422 or cdc:CD196_1084

24. Purine Nucleoside Phosphorylase, EC 2.4.2.1, 2.4.2.15
   Guanine + Ribose 1-phosphate → Phosphate + Guanosine  (cytosol)
   Genes: ols:Olsu_1422 or cdf:CD630_16600 or cdc:CD196_1084

25. Guanine Deaminase, EC 3.5.4.3
   H2O + H+ + Guanine → NH3 + XAN  (cytosol)
   Genes: cdf:CD630_16630

26. GMP synthase, EC 6.3.5.2
   H2O + ATP + L-Glutamine + XMP → PPi + AMP + L-Glutamate + 3 H+ + GMP  (cytosol)
   Genes: cdf:CD630_01980

27. Hypoxanthine Phosphoribosyltransferase, EC 2.4.2.8
   PRPP + HYXN → PPi + H+ + IMP  (cytosol)
   Genes: cdf:CD630_26910 or cdc:CD196_3045

28. 5'-AMP nucleotidase, EC 3.1.3.5, 3.1.3.99
   H2O + IMP ⇌ Phosphate + Inosine  (cytosol)
   Genes: caqu:CAQU_08040 or csh:Closa_3590 or tco:Theco_1499 or cck:Ccar_23420 or cdf:CD630_25370

29. Adenosine Deaminase, EC 3.5.4.4
   H2O + H+ + Adenosine ⇌ NH3 + Inosine  (cytosol)
   Genes: cdf:CD630_17470

30. ADENYLOSUCCINATE-SYNTHASE-RXN, EC 6.3.4.4
   GTP + L-Aspartate + IMP → Phosphate + GDP + 2 H+ + Adenylosuccinate  (cytosol)
   Genes: cdf:CD630_36550

31. 6-N-(1,2-dicarboxyethyl)AMP AMP-lyase, EC 4.3.2.2
   Adenylosuccinate ⇌ AMP + Fumarate  (cytosol)
   Genes: cdf:CD630_13340

32. 6-N-(1,2-Dicarboxyethyl)Amp Amp-Lyase, EC 4.3.2.2
   SAICAR ⇌ Fumarate + AICAR  (cytosol)
   Genes: cdf:CD630_13340

33. 10-Formyltetrahydrofolate:5'-phosphoribosyl-5-amino-4-, EC 2.1.2.3
   10-Formyltetrahydrofolate + AICAR ⇌ Tetrahydrofolate + FAICAR  (cytosol)
   Genes: cdf:CD630_08410 or lld:P620_08300 or cdf:CD630_02230

34. Phosphoribosylglycinamide Formyltransferase, EC 2.1.2.2
   10-Formyltetrahydrofolate + GAR ⇌ N-Formyl-GAR + H+ + Tetrahydrofolate  (cytosol)
   Genes: cdf:CD630_02220

35. Phosphoribosylformylglycinamidine Synthase, EC 6.3.5.3
   H2O + ATP + L-Glutamine + N-Formyl-GAR → ADP + Phosphate + L-Glutamate + H+ + 5'-Phosphoribosylformylglycinamidine  (cytosol)
   Genes: cdf:CD630_02250 or hco:LOKO_01542

36. Phosphoribosylformylglycinamidine Cyclo-Ligase, EC 6.3.3.1
   5'-Phosphoribosylformylglycinamidine + ATP ⇌ AIR + ADP + Phosphate + H+  (cytosol)
   Genes: bpro:PMF13cell1_05378 or clt:CM240_2724 or cdc:CD196_0231 or erm:EYR00_11420

37. IMP 1,2-hydrolase (decyclizing), EC 2.1.2.3, 3.5.4.10
   FAICAR → IMP + H2O  (cytosol)
   Genes: cdf:CD630_08410 or lld:P620_08300 or cdf:CD630_02230

38. Inosine:Phosphate Alpha-D-Ribosyltransferase, EC 2.4.2.1, 2.4.2.15
   HYXN + Ribose 1-phosphate → Phosphate + Inosine  (cytosol)
   Genes: ols:Olsu_1422 or cdf:CD630_16600 or cdc:CD196_1084

39. Deoxyinosine:orthophosphate ribosyltransferase, EC 2.4.2.1, 2.4.2.4
   HYXN + deoxyribose-1-phosphate → Deoxyinosine + Phosphate  (cytosol)
   Genes: ols:Olsu_1422 or cdc:CD196_1084

40. Deoxyadenosine Aminohydrolase, EC 3.5.4.4
   H2O + H+ + Deoxyadenosine ⇌ NH3 + Deoxyinosine  (cytosol)
   Genes: cdf:CD630_17470

41. ADENPRIBOSYLTRAN-RXN, EC 2.4.2.7, 2.4.2.8
   PRPP + Adenine → PPi + AMP + H+  (cytosol)
   Genes: cdf:CD630_26910 or cdf:CD630_27450 or syf:Synpcc7942_2454 or cdc:CD196_3045

42. Purine Nucleoside Phosphorylase, EC 2.4.2.1
   Phosphate + Adenosine ⇌ Adenine + Ribose 1-phosphate  (cytosol)
   Genes: ols:Olsu_1422 or cdf:CD630_16600 or cdc:CD196_1084

43. Deoxyadenosine:orthophosphate ribosyltransferase, EC 2.4.2.1
   Adenine + deoxyribose-1-phosphate → Phosphate + Deoxyadenosine  (cytosol)
   Genes: ols:Olsu_1422 or cdc:CD196_1084

44. 2'-Deoxyadenosine 5'-monophosphate phosphohydrolase, EC 3.1.3.5
   dAMP + H2O → Deoxyadenosine + Phosphate  (cytosol)
   Genes: caqu:CAQU_08040 or csh:Closa_3590 or tco:Theco_1499 or cck:Ccar_23420 or cdf:CD630_25370

45. 2'-Deoxyinosine-5'-triphosphate pyrophosphohydrolase, EC 3.6.1.-, 3.6.1.19
   dITP + H2O → dIMP + PPi + 2 H+  (cytosol)
   Genes: ntr:B0W44_04475 or fat:DVK85_12320 or cst:CLOST_0588

46. GTP diphosphohydrolase (diphosphate-forming), EC 3.6.1.19, 3.6.1.8
   H2O + GTP → PPi + 2 H+ + GMP  (cytosol)
   Genes: ntr:B0W44_04475 or fat:DVK85_12320 or cst:CLOST_0588

47. 2'-Deoxyguanosine 5'-triphosphate diphosphohydrolase, EC 3.6.1.-, 3.6.1.19
   dGTP + H2O → PPi + 2 H+ + dGMP  (cytosol)
   Genes: ntr:B0W44_04475 or fat:DVK85_12320 or cst:CLOST_0588

48. Dgmp Phosphotransferase, EC 2.7.4.12, 2.7.4.8
   dGMP + ATP + H+ ⇌ dGDP + ADP  (cytosol)
   Genes: lalw:BTM29_03170 or cdf:CD630_25880

49. 2'-Deoxyguanosine 5'-monophosphate phosphohydrolase, EC 3.1.3.5
   H2O + dGMP → Deoxyguanosine + Phosphate  (cytosol)
   Genes: caqu:CAQU_08040 or csh:Closa_3590 or tco:Theco_1499 or cck:Ccar_23420 or cdf:CD630_25370

50. Inosine 5'-triphosphate pyrophosphohydrolase, EC 3.6.1.-, 3.6.1.19, 3.6.1.8
   H2O + ITP → PPi + 2 H+ + IMP  (cytosol)
   Genes: ntr:B0W44_04475 or fat:DVK85_12320 or cst:CLOST_0588

51. Sulfate Adenylyltransferase, EC 2.7.7.4
   APS + PPi → Sulfate + ATP  (cytosol)
   Genes: ebi:EbC_35320 or azz:DEW08_13305 or age:AA314_06455 or cace:CACET_c13400 or siw:GH266_22410 or dvn:HQ394_03370

52. Phosphoribosylaminoimidazole-Succinocarboxamide Synthetase, EC 6.3.2.6
   5'-Phosphoribosyl-4-carboxy-5-aminoimidazole + ATP + L-Aspartate → SAICAR + ADP + Phosphate + 2 H+  (cytosol)
   Genes: cdf:CD630_04890 or cdf:CD630_02190

53. Allantoate deiminase, EC 3.5.3.9
   Allantoate + H2O + 2 H+ ⇌ Ureidoglycine + CO2 + NH3  (cytosol)
   Genes: cdc:CD196_1897 or cdf:CD630_20270

54. 1-(5'-Phosphoribosyl)-5-Amino-4-Imidazolecarboxamide:Pyrophosphate Phosphoribosyltransferase, EC 2.4.2.7
   5-Amino-4-imidazolecarboxyamide + PRPP → AICAR + PPi + H+  (cytosol)
   Genes: cdf:CD630_27450 or syf:Synpcc7942_2454

55. Adenylylsulfate Kinase, EC 2.7.1.25
   ATP + APS ⇌ ADP + 3-phosphoadenylylsulfate + H+  (cytosol)
   Genes: azz:DEW08_13305 or age:AA314_06455 or cace:CACET_c13400 or siw:GH266_22410 or dvn:HQ394_03370

56. Adp-Ribose Pyrophosphatase, EC 3.6.1.-, 3.6.1.13, 3.6.1.21
   ADPribose + H2O → AMP + 2 H+ + ribose-5-phosphate  (cytosol)
   Genes: cdf:CD630_12200 or mla:Mlab_0185 or cdf:CD630_17650 or cac:CA_C1854 or erwi:GN242_01520

57. 2',3'-Cyclic GMP 3'-nucleotidohydrolase, EC 3.1.4.16
   2',3'-Cyclic GMP + H2O ⇌ Gp + H+  (cytosol)
   Genes: cck:Ccar_23420 or psor:RSJ16_04585 or psor:RSJ16_04590

58. 3'-nucleotidase (GMP), EC 3.1.3.6
   H2O + Gp → Phosphate + Guanosine  (cytosol)
   Genes: cck:Ccar_23420 or psor:RSJ16_04585 or psor:RSJ16_04590

59. 2',3'-Cyclic AMP 3'-nucleotidohydrolase, EC 3.1.4.16
   2',3'-Cyclic AMP + H2O ⇌ 3'-AMP + H+  (cytosol)
   Genes: cck:Ccar_23420 or psor:RSJ16_04585 or psor:RSJ16_04590

60. 3'-Adenosine monophosphate phosphohydrolase, EC 3.1.3.6
   H2O + 3'-AMP → Phosphate + Adenosine  (cytosol)
   Genes: cck:Ccar_23420 or psor:RSJ16_04585 or psor:RSJ16_04590

61. APS:ATP adenylyltransferase, EC 2.7.7.53
   ATP + APS → Sulfate + H+ + AppppA  (cytosol)
   Genes: mets:DK389_12320

62. P1,P4-Bis(5'-Adenosyl)-Tetraphosphate Adenylohydrolase, EC 3.6.1.17, 3.6.1.61
   AppppA + H2O ⇌ ATP + AMP + H+  (cytosol)
   Genes: dpd:Deipe_3189 or tth:TT_C1859

63. Bis(5'-Nucleosyl)-Tetraphosphatase (Symmetrical), EC 3.6.1.41
   H2O + AppppA ⇌ 2 ADP  (cytosol)
   Genes: coo:CCU_09870

64. ADP:ATP adenylyltransferase, EC 2.7.7.53
   ATP + ADP → Phosphate + H+ + AppppA  (cytosol)
   Genes: mets:DK389_12320

65. 5-carboxyamino-1-(5-phospho-D-ribosyl)imidazole carboxymutase, EC 5.4.99.18
   5'-Phosphoribosyl-4-carboxy-5-aminoimidazole → 5-phosphoribosyl-5-carboxyaminoimidazole + H+  (cytosol)
   Genes: apr:Apre_1105 or cdf:CD630_02180

66. P1,P4-Bis(5'-nucleosyl)-tetraphosphate nucleotidohydrolase, EC 3.6.1.17
   XppppX + H2O → H+ + XMP + XTP  (cytosol)
   Genes: tth:TT_C1859

67. XTP pyrophosphohydrolase, EC 3.6.1.-, 3.6.1.19, 3.6.1.66
   XTP + H2O → PPi + 2 H+ + XMP  (cytosol)
   Genes: ntr:B0W44_04475 or fat:DVK85_12320 or cst:CLOST_0588

68. Bis(5'-Nucleosyl)-Tetraphosphatase (Asymmetrical), EC 3.6.1.17
   GppppG + H2O → GTP + H+ + GMP  (cytosol)
   Genes: tth:TT_C1859

69. Atp:Damp Phosphotransferase, EC 2.7.4.11, 2.7.4.3
   ATP + H+ + dAMP ⇌ ADP + dADP  (cytosol)
   Genes: cdc:CD196_0100

70. dATP:pyruvate 2-O-phosphotransferase, EC 2.7.1.40
   Phosphoenolpyruvate + H+ + dADP ⇌ Pyruvate + dATP  (cytosol)
   Genes: cdc:CD196_3170

71. Adenylokinase, EC 2.7.4.3
   ATP + AMP + H+ ⇌ 2 ADP  (cytosol)
   Genes: cdc:CD196_0100

72. Glutamine Ribosylpyrophosphate 5-Phosphate Amidotransferase, EC 2.4.2.14
   H2O + L-Glutamine + PRPP → PPi + L-Glutamate + H+ + 5-Phosphoribosylamine  (cytosol)
   Genes: cdf:CD630_02200

73. Phosphoribosylglycinamide Synthetase, EC 6.3.4.13
   5-Phosphoribosylamine + ATP + Glycine → GAR + ADP + Phosphate + H+  (cytosol)
   Genes: cdf:CD630_02240

Genes: esg:EsVE80_15250, cdf:CD630_26910, cdf:CD630_23300, cdc:CD196_3045, cdf:CD630_27450, syf:Synpcc7942_2454, lacs:H4075_07010, dvl:Dvul_0060, cia:BEN51_12455, ssg:Selsp_1416, aaxa:NCTC10138_00241, cdf:CD630_21150, saf:SULAZ_1426, csb:CLSA_c42790, cdf:CD630_02240, cdf:CD630_08410, lld:P620_08300, cdf:CD630_02230, cdf:CD630_16820, cdf:CD630_03450, aqt:FN924_06445, cdf:CD630_27440, lalw:BTM29_03170, cdf:CD630_25880, kdi:Krodi_0287, caqu:CAQU_08040, csh:Closa_3590, tco:Theco_1499, cck:Ccar_23420, cdf:CD630_25370, ntr:B0W44_04475, fat:DVK85_12320, cst:CLOST_0588, cdf:CD630_23350, mka:MK1600, nir:NSED_00660, mru:mru_1208, mfs:MFS40622_0148, cdc:CD196_1740, ssm:Spirs_2729, mta:Moth_1999, azl:AZL_c04690, rob:CK5_30690, sgp:SpiGrapes_1153, ebi:EbC_35320, azz:DEW08_13305, age:AA314_06455, cace:CACET_c13400, siw:GH266_22410, dvn:HQ394_03370, cdf:CD630_04890, cdf:CD630_02190, cdc:CD196_1897, cdf:CD630_20270, bpro:PMF13cell1_05378, clt:CM240_2724, cdc:CD196_0231, erm:EYR00_11420, ols:Olsu_1422, cdc:CD196_1084, cdf:CD630_16600, dpd:Deipe_3189, tth:TT_C1859, tid:Thein_0147, cdf:CD630_34910, cdf:CD630_12200, mla:Mlab_0185, cdf:CD630_17650, cac:CA_C1854, erwi:GN242_01520, cdf:CD630_16630, cdf:CD630_13340, cdf:CD630_01980, psor:RSJ16_04585, psor:RSJ16_04590, mets:DK389_12320, cdf:CD630_02220, apr:Apre_1105, cdf:CD630_02180, kgy:EHF36_08190, cdf:CD630_02250, hco:LOKO_01542, cdc:CD196_0100, cdf:CD630_02200, cdf:CD630_17470, cdf:CD630_36550, cdc:CD196_3170, coo:CCU_09870